Metabolic pathways - Bacillus velezensis UCMB5113 (part 4 of 8)
KEGG pathway bamn01100
Organism: Bacillus velezensis UCMB5113 (Prokaryotes > Bacteria > Bacilli > Bacillus)
Genes are placed on KEGG's reference pathway by orthology. The organism may not use every step.

[Proline metabolism (module M00972, complete in this genome)]
3) (S)-1-Pyrroline-5-carboxylate <=> L-Proline. L-Proline + NAD+ <=> (S)-1-Pyrroline-5-carboxylate + NADH + H+ (R01248, EC 1.5.1.2). Catalysed by pyrroline-5-carboxylate reductase: proH (BASU_1818), proI (BASU_2119). Alternatively: L-Proline + NADP+ <=> (S)-1-Pyrroline-5-carboxylate + NADPH + H+ (R01251, EC 1.5.1.2). Catalysed by pyrroline-5-carboxylate reductase: proH, proI.
4) L-Proline <=> (S)-1-Pyrroline-5-carboxylate. L-Proline + Quinone <=> (S)-1-Pyrroline-5-carboxylate + Hydroquinone (R01253, EC 1.5.5.2). Catalysed by proline dehydrogenase: putB (BASU_0302), putM (BASU_2915).

[Thiamine salvage pathway, HMP/HET => TMP (module M00899, complete in this genome)]
1) 5-(2-Hydroxyethyl)-4-methylthiazole <=> 4-Methyl-5-(2-phosphooxyethyl)thiazole. ATP + 5-(2-Hydroxyethyl)-4-methylthiazole <=> ADP + 4-Methyl-5-(2-phosphooxyethyl)thiazole (R04448, EC 2.7.1.50). Catalysed by hydroxyethylthiazole kinase: thiM (BASU_3464).
2) New starting compound: 4-Amino-5-hydroxymethyl-2-methylpyrimidine <=> 4-Amino-2-methyl-5-(phosphooxymethyl)pyrimidine. ATP + 4-Amino-5-hydroxymethyl-2-methylpyrimidine <=> ADP + 4-Amino-2-methyl-5-(phosphooxymethyl)pyrimidine (R03471, EC 2.7.1.49). Catalysed by hydroxymethylpyrimidine/phosphomethylpyrimidine kinase: thiD2, thiD.
3) 4-Amino-2-methyl-5-(phosphooxymethyl)pyrimidine <=> 4-Amino-5-hydroxymethyl-2-methylpyrimidine diphosphate. Reaction R04509 (thiD2, thiD), as in step 7 of module M00895.
4) 4-Amino-5-hydroxymethyl-2-methylpyrimidine diphosphate + 4-Methyl-5-(2-phosphooxyethyl)thiazole <=> Thiamin monophosphate. 4-Amino-5-hydroxymethyl-2-methylpyrimidine diphosphate + 4-Methyl-5-(2-phosphooxyethyl)thiazole <=> Diphosphate + Thiamin monophosphate (R03223, EC 2.5.1.3). Catalysed by thiamine-phosphate pyrophosphorylase: thiE.

[Serine biosynthesis, glycerate-3P => serine (module M00020, complete in this genome)]
1) 3-Phospho-D-glycerate <=> 3-Phosphonooxypyruvate. 3-Phospho-D-glycerate + NAD+ <=> 3-Phosphonooxypyruvate + NADH + H+ (R01513, EC 1.1.1.95). Catalysed by D-3-phosphoglycerate dehydrogenase / 2-oxoglutarate reductase: yoaD (BASU_1825), serA (BASU_2049).
2) 3-Phosphonooxypyruvate <=> O-Phospho-L-serine. O-Phospho-L-serine + 2-Oxoglutarate <=> 3-Phosphonooxypyruvate + L-Glutamate (R04173, EC 2.6.1.52). Catalysed by phosphoserine aminotransferase: serC (BASU_0965).
3) O-Phospho-L-serine <=> L-Serine. O-Phospho-L-serine + H2O <=> L-Serine + Orthophosphate (R00582, EC 3.1.3.3). Catalysed by phosphoserine phosphatase: ysaA (BASU_2541).

[C10-C20 isoprenoid biosynthesis, bacteria (module M00364, complete in this genome)]
1) Dimethylallyl diphosphate + Isopentenyl diphosphate <=> Geranyl diphosphate. Dimethylallyl diphosphate + Isopentenyl diphosphate <=> Diphosphate + Geranyl diphosphate (R01658, EC 2.5.1.1). Catalysed by geranylgeranyl diphosphate synthase, type II: ispA (BASU_2186).
2) Geranyl diphosphate + Isopentenyl diphosphate <=> trans,trans-Farnesyl diphosphate. Geranyl diphosphate + Isopentenyl diphosphate <=> Diphosphate + trans,trans-Farnesyl diphosphate (R02003, EC 2.5.1.10). Catalysed by geranylgeranyl diphosphate synthase, type II: ispA.
3) trans,trans-Farnesyl diphosphate + Isopentenyl diphosphate <=> Geranylgeranyl diphosphate. trans,trans-Farnesyl diphosphate + Isopentenyl diphosphate <=> Diphosphate + Geranylgeranyl diphosphate (R02061, EC 2.5.1.29). Catalysed by geranylgeranyl diphosphate synthase, type II: ispA.

[Proline biosynthesis, glutamate => proline (module M00015, complete in this genome)]
1) L-Glutamate <=> L-Glutamyl 5-phosphate. ATP + L-Glutamate <=> ADP + L-Glutamyl 5-phosphate (R00239, EC 2.7.2.11). Catalysed by glutamate 5-kinase: proB (BASU_1250), proJ (BASU_1817).
2) L-Glutamyl 5-phosphate <=> L-Glutamate 5-semialdehyde. L-Glutamate 5-semialdehyde + Orthophosphate + NADP+ <=> L-Glutamyl 5-phosphate + NADPH + H+ (R03313, EC 1.2.1.41). Catalysed by glutamate-5-semialdehyde dehydrogenase: proA (BASU_1251).
3) L-Glutamate 5-semialdehyde <=> (S)-1-Pyrroline-5-carboxylate. L-Glutamate 5-semialdehyde <=> (S)-1-Pyrroline-5-carboxylate + H2O (R03314). Non-enzymatic.
4) (S)-1-Pyrroline-5-carboxylate <=> L-Proline. Reaction R01251 (proH, proI), as in step 3 of module M00972.

[UDP-Glc biosynthesis, Glc => UDP-Glc (module M00549, complete in this genome)]
1) alpha-D-Glucose <=> alpha-D-Glucose 6-phosphate. Reaction R01786 (glcK), as in step 1 of module M00001.
2) alpha-D-Glucose 6-phosphate <=> D-Glucose 1-phosphate. D-Glucose 1-phosphate <=> alpha-D-Glucose 6-phosphate (R00959, EC 5.4.2.2). Catalysed by phosphoglucomutase: pgcA (BASU_0896).
3) D-Glucose 1-phosphate <=> UDP-glucose. UTP + D-Glucose 1-phosphate <=> Diphosphate + UDP-glucose (R00289, EC 2.7.7.9). Catalysed by UTP--glucose-1-phosphate uridylyltransferase: yngB (BASU_1786), gtaB (BASU_3199).

[Assimilatory nitrate reduction, nitrate => ammonia (module M00531, complete in this genome)]
1) Nitrate <=> Nitrite. Nitrite + Acceptor + H2O <=> Nitrate + Reduced acceptor (R00798, EC 1.7.99.-). Catalysed by nitrate reductase / nitrite oxidoreductase, alpha subunit: narG (BASU_3355); nitrate reductase / nitrite oxidoreductase, beta subunit: narH (BASU_3354); assimilatory nitrate reductase catalytic subunit: nasC (BASU_0310); nitrate reductase gamma subunit: narI (BASU_3352).
2) Nitrite <=> Ammonia. Ammonia + 3 NAD+ + 2 H2O <=> Nitrite + 3 NADH + 3 H+ (R00787, EC 1.7.1.4). Catalysed by nitrite reductase [NAD(P)H] small subunit: nasE (BASU_0308); nitrite reductase [NAD(P)H] large subunit: nasD (BASU_0309), nasB (BASU_0311). Alternatively: Ammonia + 3 NADP+ + 2 H2O <=> Nitrite + 3 NADPH + 3 H+ (R00789, EC 1.7.1.4). Catalysed by nitrite reductase [NAD(P)H] small subunit: nasE; nitrite reductase [NAD(P)H] large subunit: nasD, nasB.

[Phosphatidylethanolamine (PE) biosynthesis, PA => PS => PE (module M00093, complete in this genome)]
1) Phosphatidate <=> CDP-diacylglycerol. CTP + Phosphatidate <=> Diphosphate + CDP-diacylglycerol (R01799, EC 2.7.7.41). Catalysed by phosphatidate cytidylyltransferase: cdsA (BASU_1594).
2) CDP-diacylglycerol <=> Phosphatidylserine. CDP-diacylglycerol + L-Serine <=> CMP + Phosphatidylserine (R01800, EC 2.7.8.8). Catalysed by CDP-diacylglycerol---serine O-phosphatidyltransferase: pssA (BASU_0229).
3) Phosphatidylserine <=> Phosphatidylethanolamine. Phosphatidylserine <=> Phosphatidylethanolamine + CO2 (R02055, EC 4.1.1.65). Catalysed by phosphatidylserine decarboxylase: psd (BASU_0231).

[Arginine biosynthesis, ornithine => arginine (module M00844, complete in this genome)]
1) Carbamoyl phosphate + L-Ornithine <=> L-Citrulline. Carbamoyl phosphate + L-Ornithine <=> Orthophosphate + L-Citrulline (R01398, EC 2.1.3.3). Catalysed by ornithine carbamoyltransferase: argF (BASU_1064).
2) L-Citrulline + L-Aspartate <=> N-(L-Arginino)succinate. ATP + L-Citrulline + L-Aspartate <=> AMP + Diphosphate + N-(L-Arginino)succinate (R01954, EC 6.3.4.5). Catalysed by argininosuccinate synthase: argG (BASU_2585).
3) N-(L-Arginino)succinate <=> L-Arginine + Fumarate. N-(L-Arginino)succinate <=> Fumarate + L-Arginine (R01086, EC 4.3.2.1). Catalysed by argininosuccinate lyase: argH (BASU_2584).

[Lipoic acid biosynthesis, animals and bacteria, octanoyl-ACP => dihydrolipoyl-H => dihydrolipoyl-E2 (module M00883, complete in this genome)]
1) Octanoyl-[acp] <=> [Glycine cleavage system H]-N6-octanoyl-L-lysine. Octanoyl-[acp] + Glycine cleavage system H <=> [Glycine cleavage system H]-N6-octanoyl-L-lysine + Acyl-carrier protein (R12428, EC 2.3.1.181). Catalysed by lipoyl(octanoyl) transferase: lipM (BASU_2210).
2) [Glycine cleavage system H]-N6-octanoyl-L-lysine <=> Dihydrolipoylprotein. [Glycine cleavage system H]-N6-octanoyl-L-lysine + [Fe-S] cluster scaffold protein carrying a [4Fe-4S]2+ cluster + 2 S-Adenosyl-L-methionine + 2 Reduced [2Fe-2S] ferredoxin + 8 H+ <=> Dihydrolipoylprotein + [Fe-S] cluster scaffold protein + 2 Hydrogen sulfide + 4 Fe2+ + 2 L-Methionine + 2 5'-Deoxyadenosine + 2 Oxidized [2Fe-2S] ferredoxin (R12424, EC 2.8.1.8). Catalysed by lipoyl synthase: lipA (BASU_2864).
3) Dihydrolipoylprotein <=> Enzyme N6-(dihydrolipoyl)lysine. Dihydrolipoylprotein + Lipoyl-carrier protein E2 <=> Glycine cleavage system H + Enzyme N6-(dihydrolipoyl)lysine (R12432, EC 2.3.1.204). Catalysed by lipoyl-[GcvH]:protein N-lipoyltransferase: lipL (BASU_3396).

[Cysteine biosynthesis, serine => cysteine (module M00021, complete in this genome)]
1) L-Serine <=> O-Acetyl-L-serine. L-Serine + Acetyl-CoA <=> O-Acetyl-L-serine + CoA (R00586, EC 2.3.1.30). Catalysed by serine O-acetyltransferase: cysE (BASU_0099).
2) O-Acetyl-L-serine + Hydrogen sulfide <=> L-Cysteine. O-Acetyl-L-serine + Hydrogen sulfide <=> L-Cysteine + Acetate (R00897, EC 2.5.1.47). Catalysed by cysteine synthase: cysK (BASU_0077), ytkP (BASU_2652).

[Phosphate acetyltransferase-acetate kinase pathway, acetyl-CoA => acetate (module M00579, complete in this genome)]
1) Acetyl-CoA <=> Acetyl phosphate. Acetyl-CoA + Orthophosphate <=> CoA + Acetyl phosphate (R00230, EC 2.3.1.8). Catalysed by phosphate acetyltransferase: pta (BASU_3399).
2) Acetyl phosphate <=> Acetate. ATP + Acetate <=> ADP + Acetyl phosphate (R00315, EC 2.7.2.1). Catalysed by acetate kinase: ackA (BASU_2587).

[beta-Oxidation (module M00087, partly present)]
1) Palmitoyl-CoA <=> trans-Hexadec-2-enoyl-CoA. Reaction R01279. No gene is listed for this step.
2) trans-Hexadec-2-enoyl-CoA <=> (S)-3-Hydroxyhexadecanoyl-CoA. (S)-3-Hydroxyhexadecanoyl-CoA <=> trans-Hexadec-2-enoyl-CoA + H2O (R04738, EC 4.2.1.17). Catalysed by enoyl-CoA hydratase: fadB (BASU_2503).
3) (S)-3-Hydroxyhexadecanoyl-CoA <=> 3-Oxopalmitoyl-CoA. (S)-3-Hydroxyhexadecanoyl-CoA + NAD+ <=> 3-Oxopalmitoyl-CoA + NADH + H+ (R04737, EC 1.1.1.35). Catalysed by 3-hydroxyacyl-CoA dehydrogenase: fadN (BASU_2913).
4) 3-Oxopalmitoyl-CoA <=> Tetradecanoyl-CoA + Acetyl-CoA. Tetradecanoyl-CoA + Acetyl-CoA <=> CoA + 3-Oxopalmitoyl-CoA (R03991, EC 2.3.1.16). Catalysed by acetyl-CoA acyltransferase: fadA (BASU_2912).
5) Tetradecanoyl-CoA <=> trans-Tetradec-2-enoyl-CoA. Reaction R03990. No gene is listed for this step.
6) trans-Tetradec-2-enoyl-CoA <=> (S)-3-Hydroxytetradecanoyl-CoA. (S)-3-Hydroxytetradecanoyl-CoA <=> trans-Tetradec-2-enoyl-CoA + H2O (R04740, EC 4.2.1.17). Catalysed by enoyl-CoA hydratase: fadB.
7) (S)-3-Hydroxytetradecanoyl-CoA <=> 3-Oxotetradecanoyl-CoA. (S)-3-Hydroxytetradecanoyl-CoA + NAD+ <=> 3-Oxotetradecanoyl-CoA + NADH (R04739, EC 1.1.1.35). Catalysed by 3-hydroxyacyl-CoA dehydrogenase: fadN.
8) 3-Oxotetradecanoyl-CoA <=> Lauroyl-CoA + Acetyl-CoA. Lauroyl-CoA + Acetyl-CoA <=> CoA + 3-Oxotetradecanoyl-CoA (R03858, EC 2.3.1.16). Catalysed by acetyl-CoA acyltransferase: fadA.
9) Lauroyl-CoA <=> 2-trans-Dodecenoyl-CoA. Reaction R03857. No gene is listed for this step.
10) 2-trans-Dodecenoyl-CoA <=> (S)-3-Hydroxydodecanoyl-CoA. (S)-3-Hydroxydodecanoyl-CoA <=> 2-trans-Dodecenoyl-CoA + H2O (R04170, EC 4.2.1.17). Catalysed by enoyl-CoA hydratase: fadB.
11) (S)-3-Hydroxydodecanoyl-CoA <=> 3-Oxododecanoyl-CoA. (S)-3-Hydroxydodecanoyl-CoA + NAD+ <=> 3-Oxododecanoyl-CoA + NADH + H+ (R04741, EC 1.1.1.35). Catalysed by 3-hydroxyacyl-CoA dehydrogenase: fadN.
12) 3-Oxododecanoyl-CoA <=> Decanoyl-CoA + Acetyl-CoA. Decanoyl-CoA + Acetyl-CoA <=> CoA + 3-Oxododecanoyl-CoA (R04742, EC 2.3.1.16). Catalysed by acetyl-CoA acyltransferase: fadA.
13) Decanoyl-CoA <=> trans-Dec-2-enoyl-CoA. Reaction R04754. No gene is listed for this step.
14) trans-Dec-2-enoyl-CoA <=> (S)-Hydroxydecanoyl-CoA. (S)-Hydroxydecanoyl-CoA <=> trans-Dec-2-enoyl-CoA + H2O (R04744, EC 4.2.1.17). Catalysed by enoyl-CoA hydratase: fadB.
15) (S)-Hydroxydecanoyl-CoA <=> 3-Oxodecanoyl-CoA. (S)-Hydroxydecanoyl-CoA + NAD+ <=> 3-Oxodecanoyl-CoA + NADH + H+ (R04743, EC 1.1.1.35). Catalysed by 3-hydroxyacyl-CoA dehydrogenase: fadN.
16) 3-Oxodecanoyl-CoA <=> Octanoyl-CoA + Acetyl-CoA. Octanoyl-CoA + Acetyl-CoA <=> CoA + 3-Oxodecanoyl-CoA (R03778, EC 2.3.1.16). Catalysed by acetyl-CoA acyltransferase: fadA.
17) Octanoyl-CoA <=> trans-Oct-2-enoyl-CoA. Reaction R03777. No gene is listed for this step.
18) trans-Oct-2-enoyl-CoA <=> (S)-3-Hydroxyoctanoyl-CoA. (S)-3-Hydroxyoctanoyl-CoA <=> trans-Oct-2-enoyl-CoA + H2O (R04746, EC 4.2.1.17). Catalysed by enoyl-CoA hydratase: fadB.
19) (S)-3-Hydroxyoctanoyl-CoA <=> 3-Oxooctanoyl-CoA. (S)-3-Hydroxyoctanoyl-CoA + NAD+ <=> 3-Oxooctanoyl-CoA + NADH + H+ (R04745, EC 1.1.1.35). Catalysed by 3-hydroxyacyl-CoA dehydrogenase: fadN.
20) 3-Oxooctanoyl-CoA <=> Hexanoyl-CoA + Acetyl-CoA. Hexanoyl-CoA + Acetyl-CoA <=> CoA + 3-Oxooctanoyl-CoA (R04747, EC 2.3.1.16). Catalysed by acetyl-CoA acyltransferase: fadA.
21) Hexanoyl-CoA <=> trans-Hex-2-enoyl-CoA. Reaction R04751. No gene is listed for this step.
22) trans-Hex-2-enoyl-CoA <=> (S)-Hydroxyhexanoyl-CoA. Reaction R04749. No gene is listed for this step.
23) (S)-Hydroxyhexanoyl-CoA <=> 3-Oxohexanoyl-CoA. (S)-Hydroxyhexanoyl-CoA + NAD+ <=> 3-Oxohexanoyl-CoA + NADH + H+ (R04748, EC 1.1.1.35). Catalysed by 3-hydroxyacyl-CoA dehydrogenase: fadN.
24) 3-Oxohexanoyl-CoA <=> Butanoyl-CoA + Acetyl-CoA. Acetyl-CoA + Butanoyl-CoA <=> CoA + 3-Oxohexanoyl-CoA (R01177, EC 2.3.1.16, 2.3.1.9). Catalysed by acetyl-CoA C-acetyltransferase: yhfS (BASU_0992), mmgA (BASU_2170); acetyl-CoA acyltransferase: fadA.
25) Butanoyl-CoA <=> Crotonoyl-CoA. Reaction R01175. No gene is listed for this step.
26) Crotonoyl-CoA <=> (S)-3-Hydroxybutanoyl-CoA. (S)-3-Hydroxybutanoyl-CoA <=> Crotonoyl-CoA + H2O (R03026, EC 4.2.1.150, 4.2.1.17). Catalysed by short-chain-enoyl-CoA hydratase: yngF (BASU_1789); enoyl-CoA hydratase: fadB.
27) (S)-3-Hydroxybutanoyl-CoA <=> Acetoacetyl-CoA. (S)-3-Hydroxybutanoyl-CoA + NAD+ <=> Acetoacetyl-CoA + NADH + H+ (R01975, EC 1.1.1.35). Catalysed by 3-hydroxyacyl-CoA dehydrogenase: fadN.
28) Acetoacetyl-CoA <=> Acetyl-CoA. 2 Acetyl-CoA <=> CoA + Acetoacetyl-CoA (R00238, EC 2.3.1.16, 2.3.1.9). Catalysed by acetyl-CoA C-acetyltransferase: yhfS, mmgA; acetyl-CoA acyltransferase: fadA.

[Heme biosynthesis, plants and bacteria, glutamate => heme (module M00121, partly present)]
1) L-Glutamate <=> L-Glutamyl-tRNA(Glu). tRNA(Glu) + L-Glutamate + ATP <=> L-Glutamyl-tRNA(Glu) + Diphosphate + AMP (R05578, EC 6.1.1.24). Catalysed by nondiscriminating glutamyl-tRNA synthetase: gltX (BASU_0098).
2) L-Glutamyl-tRNA(Glu) <=> (S)-4-Amino-5-oxopentanoate. Reaction R04109 (hemA), as in step 1 of module M00926.
3) (S)-4-Amino-5-oxopentanoate <=> 5-Aminolevulinate. Reaction R02272 (gsaB, hemL), as in step 2 of module M00926.
4) 5-Aminolevulinate <=> Porphobilinogen. Reaction R00036 (hemB), as in step 3 of module M00926.
5) Porphobilinogen <=> Hydroxymethylbilane. Reaction R00084 (hemC), as in step 4 of module M00926.
6) Hydroxymethylbilane <=> Uroporphyrinogen III. Reaction R03165 (yjjA, hemD, nasF), as in step 5 of module M00926.
7) Uroporphyrinogen III <=> Coproporphyrinogen III. Reaction R03197 (hemE), as in step 6 of module M00926.
8) Coproporphyrinogen III <=> Protoporphyrinogen IX. Coproporphyrinogen III + 2 S-Adenosyl-L-methionine <=> Protoporphyrinogen IX + 2 CO2 + 2 L-Methionine + 2 5'-Deoxyadenosine (R06895, EC 1.3.98.3). Catalysed by oxygen-independent coproporphyrinogen III oxidase: hemZ (BASU_0944), hemN (BASU_2303).
9) Protoporphyrinogen IX <=> Protoporphyrin. Protoporphyrinogen IX + 3 Oxygen <=> Protoporphyrin + 3 Hydrogen peroxide (R03222, EC 1.3.3.4). Catalysed by protoporphyrinogen/coproporphyrinogen III oxidase: hemY.
10) Protoporphyrin <=> Heme. Protoporphyrin + Fe2+ <=> Heme + 2 H+ (R00310, EC 4.98.1.1). Catalysed by protoporphyrin/coproporphyrin ferrochelatase: hemH.

[Lysine biosynthesis, succinyl-DAP pathway, aspartate => lysine (module M00016, partly present)]
1) L-Aspartate <=> 4-Phospho-L-aspartate. Reaction R00480 (yclM, dapG, lysC), as in step 1 of module M00525.
2) 4-Phospho-L-aspartate <=> L-Aspartate 4-semialdehyde. Reaction R02291 (asd), as in step 2 of module M00525.
3) L-Aspartate 4-semialdehyde <=> (2S,4S)-4-Hydroxy-2,3,4,5-tetrahydrodipicolinate. Reaction R10147 (BASU_0519, dapA), as in step 3 of module M00525.
4) (2S,4S)-4-Hydroxy-2,3,4,5-tetrahydrodipicolinate <=> 2,3,4,5-Tetrahydrodipicolinate. Reaction R04198 (dapB), as in step 4 of module M00525. Alternatively: Reaction R04199 (dapB), as in step 4 of module M00525.
5) 2,3,4,5-Tetrahydrodipicolinate <=> N-Succinyl-2-L-amino-6-oxoheptanedioate. Reaction R04365. No gene is listed for this step.
6) N-Succinyl-2-L-amino-6-oxoheptanedioate <=> N-Succinyl-LL-2,6-diaminoheptanedioate. N-Succinyl-LL-2,6-diaminoheptanedioate + 2-Oxoglutarate <=> N-Succinyl-2-L-amino-6-oxoheptanedioate + L-Glutamate (R04475, EC 2.6.1.17). Catalysed by acetylornithine/N-succinyldiaminopimelate aminotransferase: argD.
7) N-Succinyl-LL-2,6-diaminoheptanedioate <=> LL-2,6-Diaminoheptanedioate. N-Succinyl-LL-2,6-diaminoheptanedioate + H2O <=> Succinate + LL-2,6-Diaminoheptanedioate (R02734, EC 3.5.1.18). Catalysed by succinyl-diaminopimelate desuccinylase: ytjP (BASU_2653).
8) LL-2,6-Diaminoheptanedioate <=> meso-2,6-Diaminoheptanedioate. Reaction R02735 (dapF), as in step 8 of module M00525.
9) meso-2,6-Diaminoheptanedioate <=> L-Lysine. Reaction R00451 (lysA), as in step 9 of module M00525.

[Pimeloyl-ACP biosynthesis, BioC-BioH pathway, malonyl-ACP => pimeloyl-ACP (module M00572, partly present)]
1) Malonyl-[acyl-carrier protein] <=> Malonyl-[acp] methyl ester. Reaction R09543. No gene is listed for this step.
2) Malonyl-[acp] methyl ester <=> 3-Ketoglutaryl-[acp] methyl ester. Malonyl-[acp] methyl ester + Malonyl-[acyl-carrier protein] <=> 3-Ketoglutaryl-[acp] methyl ester + CO2 + Acyl-carrier protein (R10115, EC 2.3.1.179). Catalysed by 3-oxoacyl-[acyl-carrier-protein] synthase II: BASU_0549, BASU_0670, BASU_0671, fabF.
3) 3-Ketoglutaryl-[acp] methyl ester <=> 3-Hydroxyglutaryl-[acp] methyl ester. 3-Ketoglutaryl-[acp] methyl ester + NADPH + H+ <=> 3-Hydroxyglutaryl-[acp] methyl ester + NADP+ (R10116, EC 1.1.1.100). Catalysed by 3-oxoacyl-[acyl-carrier protein] reductase: BASU_0672, fabG, ymfI, BASU_2130, ytkK.
4) 3-Hydroxyglutaryl-[acp] methyl ester <=> Enoylglutaryl-[acp] methyl ester. 3-Hydroxyglutaryl-[acp] methyl ester <=> Enoylglutaryl-[acp] methyl ester + H2O (R10117, EC 4.2.1.59). Catalysed by 3-hydroxyacyl-[acyl-carrier-protein] dehydratase: BASU_0669, fabZ.
5) Enoylglutaryl-[acp] methyl ester <=> Glutaryl-[acp] methyl ester. Enoylglutaryl-[acp] methyl ester + NADPH + H+ <=> Glutaryl-[acp] methyl ester + NADP+ (R10118, EC 1.3.1.10). Catalysed by enoyl-[acyl-carrier protein] reductase I: fabI.
6) Glutaryl-[acp] methyl ester <=> 3-Ketopimeloyl-[acp] methyl ester. Glutaryl-[acp] methyl ester + Malonyl-[acyl-carrier protein] <=> 3-Ketopimeloyl-[acp] methyl ester + CO2 + Acyl-carrier protein (R10119, EC 2.3.1.179). Catalysed by 3-oxoacyl-[acyl-carrier-protein] synthase II: BASU_0549, BASU_0670, BASU_0671, fabF.
7) 3-Ketopimeloyl-[acp] methyl ester <=> 3-Hydroxypimeloyl-[acp] methyl ester. 3-Ketopimeloyl-[acp] methyl ester + NADPH + H+ <=> 3-Hydroxypimeloyl-[acp] methyl ester + NADP+ (R10120, EC 1.1.1.100). Catalysed by 3-oxoacyl-[acyl-carrier protein] reductase: BASU_0672, fabG, ymfI, BASU_2130, ytkK.
8) 3-Hydroxypimeloyl-[acp] methyl ester <=> Enoylpimeloyl-[acp] methyl ester. 3-Hydroxypimeloyl-[acp] methyl ester <=> Enoylpimeloyl-[acp] methyl ester + H2O (R10121, EC 4.2.1.59). Catalysed by 3-hydroxyacyl-[acyl-carrier-protein] dehydratase: BASU_0669, fabZ.
9) Enoylpimeloyl-[acp] methyl ester <=> Pimeloyl-[acyl-carrier protein] methyl ester. Enoylpimeloyl-[acp] methyl ester + NADPH + H+ <=> Pimeloyl-[acyl-carrier protein] methyl ester + NADP+ (R10122, EC 1.3.1.10). Catalysed by enoyl-[acyl-carrier protein] reductase I: fabI.
10) Pimeloyl-[acyl-carrier protein] methyl ester <=> Pimeloyl-[acyl-carrier protein]. Reaction R09725. No gene is listed for this step.

[Tryptophan biosynthesis, chorismate => tryptophan (module M00023, partly present)]
1) Chorismate <=> Anthranilate. Chorismate + Ammonia <=> Anthranilate + Pyruvate + H2O (R00985, EC 4.1.3.27). Catalysed by anthranilate synthase component I: trpE (BASU_2012), nrpsG (BASU_2336). Alternatively: Chorismate + L-Glutamine <=> Anthranilate + Pyruvate + L-Glutamate (R00986, EC 4.1.3.27). Catalysed by anthranilate synthase component I: trpE, nrpsG.
2) Anthranilate <=> N-(5-Phospho-D-ribosyl)anthranilate. N-(5-Phospho-D-ribosyl)anthranilate + Diphosphate <=> Anthranilate + 5-Phospho-alpha-D-ribose 1-diphosphate (R01073, EC 2.4.2.18). Catalysed by anthranilate phosphoribosyltransferase: trpD (BASU_2011).
3) N-(5-Phospho-D-ribosyl)anthranilate <=> 1-(2-Carboxyphenylamino)-1-deoxy-D-ribulose 5-phosphate (R03509, EC 5.3.1.24). Catalysed by phosphoribosylanthranilate isomerase: trpF (BASU_2009).
4) 1-(2-Carboxyphenylamino)-1-deoxy-D-ribulose 5-phosphate <=> Indoleglycerol phosphate. 1-(2-Carboxyphenylamino)-1-deoxy-D-ribulose 5-phosphate <=> Indoleglycerol phosphate + CO2 + H2O (R03508, EC 4.1.1.48). Catalysed by indole-3-glycerol phosphate synthase: trpC (BASU_2010).
5) Indoleglycerol phosphate <=> L-Tryptophan. L-Serine + Indoleglycerol phosphate <=> L-Tryptophan + D-Glyceraldehyde 3-phosphate + H2O (R02722, EC 4.2.1.20). Catalysed by tryptophan synthase alpha chain: trpA (BASU_2007); tryptophan synthase beta chain: trpB (BASU_2008).

[De novo pyrimidine biosynthesis, glutamine (+ PRPP) => UMP (module M00051, partly present)]
1) L-Glutamine <=> Carbamoyl phosphate. 2 ATP + L-Glutamine + HCO3- + H2O <=> 2 ADP + Orthophosphate + L-Glutamate + Carbamoyl phosphate (R00575, EC 6.3.5.5). Catalysed by carbamoyl-phosphate synthase large subunit: carB (BASU_1063), pyrAB (BASU_1491); carbamoyl-phosphate synthase small subunit: carA (BASU_1062), pyrAA (BASU_1490).
2) Carbamoyl phosphate <=> N-Carbamoyl-L-aspartate. Carbamoyl phosphate + L-Aspartate <=> Orthophosphate + N-Carbamoyl-L-aspartate (R01397, EC 2.1.3.2). Catalysed by aspartate carbamoyltransferase catalytic subunit: pyrB (BASU_1488).
3) N-Carbamoyl-L-aspartate <=> (S)-Dihydroorotate. (S)-Dihydroorotate + H2O <=> N-Carbamoyl-L-aspartate (R01993, EC 3.5.2.3). Catalysed by dihydroorotase: pyrC (BASU_1489).
4) (S)-Dihydroorotate <=> Orotate. (S)-Dihydroorotate + NAD+ <=> Orotate + H+ + NADH (R01869, EC 1.3.1.14). Catalysed by dihydroorotate dehydrogenase electron transfer subunit: pyrK (BASU_1492); dihydroorotate dehydrogenase (NAD+) catalytic subunit: pyrD (BASU_1493).
5) Orotate + 5-Phospho-alpha-D-ribose 1-diphosphate <=> Orotidine 5'-phosphate. Orotidine 5'-phosphate + Diphosphate <=> Orotate + 5-Phospho-alpha-D-ribose 1-diphosphate (R01870, EC 2.4.2.10). Catalysed by orotate phosphoribosyltransferase: pyrE (BASU_1495).
6) Orotidine 5'-phosphate <=> UMP. Orotidine 5'-phosphate <=> UMP + CO2 (R00965, EC 4.1.1.23). Catalysed by orotidine-5'-phosphate decarboxylase: pyrF (BASU_1494).

[Leucine degradation, leucine => acetoacetate + acetyl-CoA (module M00036, partly present)]
1) L-Leucine <=> 4-Methyl-2-oxopentanoate. L-Leucine + 2-Oxoglutarate <=> 4-Methyl-2-oxopentanoate + L-Glutamate (R01090, EC 2.6.1.42). Catalysed by branched-chain amino acid aminotransferase: ilvE, ilvK.
2) 4-Methyl-2-oxopentanoate + Enzyme N6-(lipoyl)lysine => [Dihydrolipoyllysine-residue (2-methylpropanoyl)transferase] S-(3-methylbutanoyl)dihydrolipoyllysine. 4-Methyl-2-oxopentanoate + Thiamin diphosphate <=> 3-Methyl-1-hydroxybutyl-ThPP + CO2 (R07601, EC 1.2.4.4). Catalysed by 2-oxoisovalerate dehydrogenase E1 component subunit alpha: bkdAA (BASU_2158); 2-oxoisovalerate dehydrogenase E1 component subunit beta: bkdAB (BASU_2157). Then: 3-Methyl-1-hydroxybutyl-ThPP + Enzyme N6-(lipoyl)lysine <=> [Dihydrolipoyllysine-residue (2-methylpropanoyl)transferase] S-(3-methylbutanoyl)dihydrolipoyllysine + Thiamin diphosphate (R07602, EC 1.2.4.4). Catalysed by 2-oxoisovalerate dehydrogenase E1 component subunit alpha: bkdAA; 2-oxoisovalerate dehydrogenase E1 component subunit beta: bkdAB.
3) [Dihydrolipoyllysine-residue (2-methylpropanoyl)transferase] S-(3-methylbutanoyl)dihydrolipoyllysine <=> 3-Methylbutanoyl-CoA + Enzyme N6-(dihydrolipoyl)lysine. 3-Methylbutanoyl-CoA + Enzyme N6-(dihydrolipoyl)lysine <=> CoA + [Dihydrolipoyllysine-residue (2-methylpropanoyl)transferase] S-(3-methylbutanoyl)dihydrolipoyllysine (R04097, EC 2.3.1.168). Catalysed by 2-oxoisovalerate dehydrogenase E2 component (dihydrolipoyl transacylase): bkdB (BASU_2156).
4) Enzyme N6-(dihydrolipoyl)lysine <=> Enzyme N6-(lipoyl)lysine. Reaction R07618 (acoL, pdhD, lpdV), as in step 6 of module M00009.
5) From the product of step 3: 3-Methylbutanoyl-CoA <=> 3-Methylcrotonyl-CoA. Reaction R04095. No gene is listed for this step.
6) 3-Methylcrotonyl-CoA <=> 3-Methylglutaconyl-CoA. Reaction R04138. No gene is listed for this step.
7) 3-Methylglutaconyl-CoA <=> (S)-3-Hydroxy-3-methylglutaryl-CoA. Reaction R02085. No gene is listed for this step.
8) (S)-3-Hydroxy-3-methylglutaryl-CoA <=> Acetoacetate. (S)-3-Hydroxy-3-methylglutaryl-CoA <=> Acetyl-CoA + Acetoacetate (R01360, EC 4.1.3.4). Catalysed by hydroxymethylglutaryl-CoA lyase: yngG (BASU_1790).

[Glucuronate degradation, glucuronate => pyruvate + glyceraldehyde-3P (module M00061, partly present)]
1) D-Glucuronate <=> D-Fructuronate (R01482, EC 5.3.1.12). Catalysed by glucuronate isomerase: uxaC.
2) D-Fructuronate <=> D-Mannonate. Reaction R02454. No gene is listed for this step.
3) D-Mannonate <=> 2-Dehydro-3-deoxy-D-gluconate. D-Mannonate <=> 2-Dehydro-3-deoxy-D-gluconate + H2O (R05606, EC 4.2.1.8). Catalysed by mannonate dehydratase: uxuA (BASU_1754).
4) 2-Dehydro-3-deoxy-D-gluconate <=> 2-Dehydro-3-deoxy-6-phospho-D-gluconate. Reaction R01541 (BASU_1751), as in step 4 of module M00631.
5) 2-Dehydro-3-deoxy-6-phospho-D-gluconate <=> Pyruvate + D-Glyceraldehyde 3-phosphate. Reaction R05605 (kdgA), as in step 5 of module M00631.

[Ketone body biosynthesis, acetyl-CoA => acetoacetate/3-hydroxybutyrate/acetone (module M00088, partly present)]
1) Acetyl-CoA <=> Acetoacetyl-CoA. Reaction R00238 (yhfS, mmgA, fadA), as in step 28 of module M00087.
2) Acetoacetyl-CoA + Acetyl-CoA <=> (S)-3-Hydroxy-3-methylglutaryl-CoA. Reaction R01978. No gene is listed for this step.
3) (S)-3-Hydroxy-3-methylglutaryl-CoA <=> Acetoacetate + Acetyl-CoA. Reaction R01360 (yngG), as in step 8 of module M00036.
4) Acetoacetate <=> (R)-3-Hydroxybutanoate. (R)-3-Hydroxybutanoate + NAD+ <=> Acetoacetate + NADH + H+ (R01361, EC 1.1.1.30). Catalysed by 3-hydroxybutyrate dehydrogenase: yxjF (BASU_1775), yxjF1 (BASU_3686).
5) From the product of step 3: Acetoacetate <=> Acetone. Acetoacetate <=> Acetone + CO2 (R01366, EC 4.1.1.4). Catalysed by acetoacetate decarboxylase: adc (BASU_2921).

[Adenine ribonucleotide degradation, AMP => Urate (module M00958, partly present)]
1) AMP <=> IMP. Reaction R00181. No gene is listed for this step.
2) IMP <=> Inosine. IMP + H2O <=> Inosine + Orthophosphate (R01126, EC 3.1.3.5). Catalysed by 5'-nucleotidase: yhcR (BASU_0884); 2',3'-cyclic-nucleotide 2'-phosphodiesterase / 3'-nucleotidase / 5'-nucleotidase: yfkN (BASU_0754).
3) From the substrate of step 1: AMP <=> Adenosine. AMP + H2O <=> Adenosine + Orthophosphate (R00183, EC 3.1.3.5). Catalysed by 5'-nucleotidase: yhcR; 2',3'-cyclic-nucleotide 2'-phosphodiesterase / 3'-nucleotidase / 5'-nucleotidase: yfkN.
4) Adenosine <=> Inosine. Adenosine + H2O <=> Inosine + Ammonia (R01560, EC 3.5.4.4). Catalysed by purine-nucleoside/S-methyl-5'-thioadenosine phosphorylase / adenosine deaminase: ylmD.
5) Inosine <=> Hypoxanthine. Inosine + Orthophosphate <=> Hypoxanthine + alpha-D-Ribose 1-phosphate (R01863, EC 2.4.2.1). Catalysed by purine-nucleoside phosphorylase: pupG (BASU_2088); purine-nucleoside phosphorylase: deoD (BASU_1893); purine-nucleoside/S-methyl-5'-thioadenosine phosphorylase / adenosine deaminase: ylmD.
6) Hypoxanthine <=> Xanthine. Reaction R01768 or R01769. No gene is listed for this step.
7) Xanthine <=> Urate. Reaction R02103 or R02107. No gene is listed for this step.

[Phenylalanine biosynthesis, chorismate => phenylpyruvate => phenylalanine (module M00024, partly present)]
1) Chorismate <=> Prephenate (R01715, EC 5.4.99.5). Catalysed by chorismate mutase: aroH (BASU_2013); chorismate mutase: yszB (BASU_2440); 3-deoxy-7-phosphoheptulonate synthase / chorismate mutase: aroA.
2) Prephenate <=> Phenylpyruvate. Prephenate <=> Phenylpyruvate + H2O + CO2 (R01373, EC 4.2.1.51). Catalysed by prephenate dehydratase: pheA (BASU_2439).
3) Phenylpyruvate <=> L-Phenylalanine. L-Phenylalanine + 2-Oxoglutarate <=> Phenylpyruvate + L-Glutamate (R00694, EC 2.6.1.1, 2.6.1.9). Catalysed by aspartate aminotransferase: aspB (BASU_1980); histidinol-phosphate aminotransferase: hisC; aspartate aminotransferase: yhdR (BASU_0919).

[Tyrosine biosynthesis, chorismate => HPP => tyrosine (module M00025, partly present)]
1) Chorismate <=> Prephenate. Reaction R01715 (aroH, yszB, aroA), as in step 1 of module M00024.
2) Prephenate <=> 3-(4-Hydroxyphenyl)pyruvate. Prephenate + NAD+ <=> 3-(4-Hydroxyphenyl)pyruvate + CO2 + NADH + H+ (R01728, EC 1.3.1.12). Catalysed by prephenate dehydrogenase: tyrA (BASU_2005).
3) 3-(4-Hydroxyphenyl)pyruvate <=> L-Tyrosine. L-Tyrosine + 2-Oxoglutarate <=> 3-(4-Hydroxyphenyl)pyruvate + L-Glutamate (R00734, EC 2.6.1.1, 2.6.1.9). Catalysed by aspartate aminotransferase: aspB; histidinol-phosphate aminotransferase: hisC; aspartate aminotransferase: yhdR.

[GABA (gamma-Aminobutyrate) shunt (module M00027, partly present)]
1) L-Glutamate <=> 4-Aminobutanoate. Reaction R00261. No gene is listed for this step.
